D-Alanine metabolism in Listeria monocytogenes serotype 1/2a (strain 08-5578)
Subsystem of Path2Models BMID000000140320, a genome-scale metabolic model of Listeria monocytogenes serotype 1/2a (strain 08-5578). It holds 4 reactions and 9 genes.
The model assigns no subsystems; reactions are grouped by the KEGG pathway of their KEGG reaction, so a group may be only a fragment of its pathway. Arrows are two-way because the pipeline did not curate directions.

1. D-alanine:D-alanine ligase (ADP-forming) (MNXR614_i), EC 6.3.2.4
   H(+) + D-alanyl-D-alanine + ADP + phosphate ⇌ 2 D-alanine zwitterion + ATP  (intracellular)
   Genes: LM5578_0934 or MetaCyc_GJ8G_936_MONOMER

2. D-Alanine:2-oxoglutarate aminotransferase (MNXR629_i), EC 2.6.1.21
   pyruvate + D-glutamate ⇌ D-alanine zwitterion + 2-oxoglutarate  (intracellular)
   Genes: LM5578_1766 or MetaCyc_GJ8G_1769_MONOMER

3. alanine racemase (MNXR626_i), EC 5.1.1.1
   D-alanine zwitterion ⇌ L-alanine zwitterion  (intracellular)
   Genes: LM5578_0966

4. D-Alanine:poly(ribitol phosphate) ligase (AMP-forming) (MNXR6700_i), EC 6.1.1.13
   H(+) + diphosphate(3-) + AMP + O-D-alanyl-poly(ribitol phosphate) ⇌ D-alanine zwitterion + poly(ribitol phosphate) + ATP  (intracellular)
   Genes: LM5578_1053 or LM5578_1055 or MetaCyc_GJ8G_1060_MONOMER or MetaCyc_GJ8G_1062_MONOMER